One subsystem of HOT1A3_DRAM_gapfill_model_SEED_model (wosnat/HOT1A3-model), a genome-scale metabolic model of an organism or community that the file does not name: 8 reactions and 15 genes.
The model file names no subsystems; reactions are grouped by the subsystem or pathway that their identifiers have in BiGG, VMH, KEGG or MetaCyc, so a group may be only a fragment of its pathway.

1. isocitrate glyoxylate lyase succinate forming, EC 4.1.3.1
   Isocitrate -> Succinate + Glyoxalate  (cytosol_0)
   Genes: ACZ81_RS13685

2. Glycolate:NAD+ oxidoreductase, EC 1.1.1.26, 1.1.1.29, 1.1.99.14
   NADH + Glyoxalate + H+ -> NAD + Glycolate  (cytosol_0)
   Genes: ACZ81_RS19665

3. 4 hydroxy 2 oxoglutarate glyoxylate lyase pyruvate forming, EC 4.1.3.16, 4.1.3.42
   4-Hydroxy-2-oxoglutarate <-> Pyruvate + Glyoxalate  (cytosol_0)
   Genes: ACZ81_RS11735 or ACZ81_RS11890

4. hydroxypyruvate aldose ketose isomerase, EC 5.3.1.22
   Hydroxypyruvate <-> Tartronate semialdehyde  (cytosol_0)
   Genes: ACZ81_RS01575

5. hydrogen-peroxide:hydrogen-peroxide oxidoreductase, EC 1.11.1.21, 1.11.1.6
   2 H2O + O2 -> 2 H2O2  (cytosol_0)
   Genes: ACZ81_RS02015 or ACZ81_RS16920 or ACZ81_RS11995

6. 10-Formyltetrahydrofolate amidohydrolase, EC 3.5.1.10
   H2O + 10-Formyltetrahydrofolate -> Formate + H+ + Tetrahydrofolate  (cytosol_0)
   Genes: ACZ81_RS01760

7. glycine synthase, EC 1.4.4.2, 1.8.1.4, 2.1.2.10
   NAD + Glycine + Tetrahydrofolate -> NADH + CO2 + NH3 + 5-10-Methylenetetrahydrofolate  (cytosol_0)
   Genes: ACZ81_RS14645 or ACZ81_RS14460 or ACZ81_RS14470 or ACZ81_RS14465

8. 2-Phosphoglycolate phosphohydrolase, EC 3.1.3.18
   H2O + 2-Phosphoglycolate -> Phosphate + Glycolate  (cytosol_0)
   Genes: ACZ81_RS10880 or ACZ81_RS08530

Genes: ACZ81_RS13685, ACZ81_RS19665, ACZ81_RS01575, ACZ81_RS02015, ACZ81_RS16920, ACZ81_RS11995, ACZ81_RS14645, ACZ81_RS14460, ACZ81_RS14470, ACZ81_RS14465, ACZ81_RS11735, ACZ81_RS11890, ACZ81_RS01760, ACZ81_RS10880, ACZ81_RS08530

Subsystem: Glyoxylate and dicarboxylate metabolism